Cardiolipin Biosynthesis CL(22:5(7Z,10Z,13Z,16Z,19Z)/18:0/22:5(7Z,10Z,13Z,16Z,19Z)/18:1(9Z)) (SMP0080265, PW081281)

Organism: Bos taurus
Category: Metabolic

Summary:
Cardiolipin (CL) is an important component of the inner mitochondrial membrane where it constitutes about 20% of the total lipid composition. It is essential for the optimal function of numerous enzymes that are involved in mitochondrial energy metabolism. (Wikipedia) Cardiolipin biosynthesis occurs mainly in the mitochondria, but there also exists an alternative synthesis route for CDP-diacylglycerol that takes place in the endoplasmic reticulum. This second route may supplement this pathway. All membrane-localized enzymes are coloured dark green in the image. First, dihydroxyacetone phosphate (or glycerone phosphate) from glycolysis is used by the cytosolic enzyme glycerol-3-phosphate dehydrogenase [NAD(+)] to synthesize sn-glycerol 3-phosphate. Second, the mitochondrial outer membrane enzyme glycerol-3-phosphate acyltransferase esterifies an acyl-group to the sn-1 position of sn-glycerol 3-phosphate to form 1-acyl-sn-glycerol 3-phosphate (lysophosphatidic acid or LPA). Third, the enzyme 1-acyl-sn-glycerol-3-phosphate acyltransferase converts LPA into phosphatidic acid (PA or 1,2-diacyl-sn-glycerol 3-phosphate) by esterifying an acyl-group to the sn-2 position of the glycerol backbone. PA is then transferred to the inner mitochondrial membrane to continue cardiolipin synthesis. Fourth, magnesium-dependent phosphatidate cytidylyltransferase catalyzes the conversion of PA into CDP-diacylglycerol. Fifth, CDP-diacylglycerol--glycerol-3-phosphate 3-phosphatidyltransferase synthesizes phosphatidylglycerophosphate (PGP). Sixth, phosphatidylglycerophosphatase and protein-tyrosine phosphatase dephosphorylates PGP to form phosphatidylglycerol (PG). Last, cardiolipin synthase catalyzes the synthesis of cardiolipin by transferring a phosphatidyl group from a second CDP-diacylglycerol to PG. It requires a divalent metal cation cofactor.

Proteins:
Glycerol-3-phosphate dehydrogenase [NAD(+)], cytoplasmic (GPD1, Q5EA88); Phosphatidate cytidylyltransferase 2 (CDS2, A0JNC1); Dihydroxyacetone phosphate acyltransferase (GNPAT, A4IF87); CDP-diacylglycerol--glycerol-3-phosphate 3-phosphatidyltransferase, mitochondrial (PGS1, Q2KJ28); CRLS1 protein (CRLS1, A5PJS7); Protein tyrosine phosphatase, mitochondrial 1 (PTPMT1, Q2NKZ7); 1-acyl-sn-glycerol-3-phosphate acyltransferase delta (AGPAT4, Q5E9R2)

Metabolites:
CDP-DG(22:5(7Z,10Z,13Z,16Z,19Z)/18:0); CDP-DG(22:5(7Z,10Z,13Z,16Z,19Z)/18:1(9Z)); CL(22:5(7Z,10Z,13Z,16Z,19Z)/18:0/22:5(7Z,10Z,13Z,16Z,19Z)/18:1(9Z)); Clupanodonoyl-CoA; Coenzyme A; Cytidine monophosphate; Cytidine triphosphate; Dihydroxyacetone phosphate; Glycerol 3-phosphate; Hydrogen Ion; LPA(22:5(7Z,10Z,13Z,16Z,19Z)/0:0); NAD; NADH; PA(22:5(7Z,10Z,13Z,16Z,19Z)/18:0); PG(22:5(7Z,10Z,13Z,16Z,19Z)/18:0); PGP(22:5(7Z,10Z,13Z,16Z,19Z)/18:0); Phosphate; Pyrophosphate; Stearoyl-CoA; Water

Reactions:
1. NADH + Dihydroxyacetone phosphate + Hydrogen Ion => NAD + Glycerol 3-phosphate; enzyme: Glycerol-3-phosphate dehydrogenase [NAD(+)], cytoplasmic (GPD1)
2. Clupanodonoyl-CoA + Glycerol 3-phosphate => Coenzyme A + LPA(22:5(7Z,10Z,13Z,16Z,19Z)/0:0); enzyme: Dihydroxyacetone phosphate acyltransferase (GNPAT)
3. Stearoyl-CoA + LPA(22:5(7Z,10Z,13Z,16Z,19Z)/0:0) => Coenzyme A + PA(22:5(7Z,10Z,13Z,16Z,19Z)/18:0); enzyme: 1-acyl-sn-glycerol-3-phosphate acyltransferase delta (AGPAT4)
4. Transport: PA(22:5(7Z,10Z,13Z,16Z,19Z)/18:0) [Mitochondrial Outer Membrane] => PA(22:5(7Z,10Z,13Z,16Z,19Z)/18:0) [Mitochondrial Inner Membrane]
5. Cytidine triphosphate + PA(22:5(7Z,10Z,13Z,16Z,19Z)/18:0) => CDP-DG(22:5(7Z,10Z,13Z,16Z,19Z)/18:0) + Pyrophosphate; enzyme: Phosphatidate cytidylyltransferase 2 (CDS2); EC 2.7.7.41
6. CDP-DG(22:5(7Z,10Z,13Z,16Z,19Z)/18:0) + Glycerol 3-phosphate => PGP(22:5(7Z,10Z,13Z,16Z,19Z)/18:0) + Cytidine monophosphate; enzyme: CDP-diacylglycerol--glycerol-3-phosphate 3-phosphatidyltransferase, mitochondrial (PGS1); EC 2.7.8.5
7. PGP(22:5(7Z,10Z,13Z,16Z,19Z)/18:0) + Water => PG(22:5(7Z,10Z,13Z,16Z,19Z)/18:0) + Phosphate; enzyme: Protein tyrosine phosphatase, mitochondrial 1 (PTPMT1)
8. PG(22:5(7Z,10Z,13Z,16Z,19Z)/18:0) + CDP-DG(22:5(7Z,10Z,13Z,16Z,19Z)/18:1(9Z)) => Cytidine monophosphate + CL(22:5(7Z,10Z,13Z,16Z,19Z)/18:0/22:5(7Z,10Z,13Z,16Z,19Z)/18:1(9Z)); enzyme: CRLS1 protein (CRLS1)

Linked pathways:
Glycolysis via Dihydroxyacetone phosphate